Pathway: Biosynthesis of cofactors - Pseudomonas sp. StFLB209 (part 2 of 2)
KEGG pathway pses01240
Organism: Pseudomonas sp. StFLB209 (Prokaryotes > Bacteria > other Gammaproteobacteria > Pseudomonas)
Derived from the reference map by orthology, which does not show that the pathway is active here.

Molybdenum cofactor biosynthesis, GTP => molybdenum cofactor (module M00880, complete in this genome)
Step 2: (8S)-3',8-Cyclo-7,8-dihydroguanosine 5'-triphosphate => Precursor Z. (8S)-3',8-Cyclo-7,8-dihydroguanosine 5'-triphosphate + H2O <=> Precursor Z + Diphosphate (R11372, EC 4.6.1.17). Catalysed by cyclic pyranopterin monophosphate synthase: moaC_2 (PSCI_0717).
Step 3: Precursor Z => Molybdopterin. Precursor Z + 2 Thiocarboxy-[sulfur-carrier protein] <=> Molybdopterin + 2 Sulfur-carrier protein (R09395, EC 2.8.1.12). Catalysed by molybdopterin synthase catalytic subunit: moaE (PSCI_0715).
Step 4: Molybdopterin => Adenylated molybdopterin. ATP + Molybdopterin <=> Diphosphate + Adenylated molybdopterin (R09726, EC 2.7.7.75). Catalysed by molybdopterin adenylyltransferase: PSCI_3917.
Step 5: Adenylated molybdopterin => Molybdoenzyme molybdenum cofactor. Adenylated molybdopterin + Molybdate <=> Molybdoenzyme molybdenum cofactor + AMP + H2O (R09735, EC 2.10.1.1). Catalysed by molybdopterin molybdotransferase: moeA (PSCI_3918).

Adenine ribonucleotide biosynthesis, IMP => ADP,ATP (module M00049, complete in this genome)
Step 1: IMP => N6-(1,2-Dicarboxyethyl)-AMP. GTP + IMP + L-Aspartate <=> GDP + Orthophosphate + N6-(1,2-Dicarboxyethyl)-AMP (R01135, EC 6.3.4.4). Catalysed by adenylosuccinate synthase: PSCI_2368.
Step 2: N6-(1,2-Dicarboxyethyl)-AMP => AMP. N6-(1,2-Dicarboxyethyl)-AMP <=> Fumarate + AMP (R01083, EC 4.3.2.2). Catalysed by adenylosuccinate lyase: PSCI_5418.
Step 3: AMP => ADP. ATP + AMP <=> 2 ADP (R00127, EC 2.7.4.3). Catalysed by adenylate kinase: adk (PSCI_0111).
Step 4: ADP => ATP. ATP + NDP <=> ADP + Nucleoside triphosphate (R00331, EC 2.7.4.6). Catalysed by nucleoside-diphosphate kinase: ndk.

Lipoic acid biosynthesis, plants and bacteria, octanoyl-ACP => dihydrolipoyl-E2/H (module M00881, complete in this genome)
Step 1: Octanoyl-[acp] => [Lipoyl-carrier protein E2]-N6-octanoyl-L-lysine. Octanoyl-[acp] + Lipoyl-carrier protein E2 <=> [Lipoyl-carrier protein E2]-N6-octanoyl-L-lysine + Acyl-carrier protein (R12427, EC 2.3.1.181). Catalysed by lipoyl(octanoyl) transferase: PSCI_2580.
Step 2: [Lipoyl-carrier protein E2]-N6-octanoyl-L-lysine => Enzyme N6-(dihydrolipoyl)lysine. [Lipoyl-carrier protein E2]-N6-octanoyl-L-lysine + [Fe-S] cluster scaffold protein carrying a [4Fe-4S]2+ cluster + 2 S-Adenosyl-L-methionine + 2 Reduced [2Fe-2S] ferredoxin + 8 H+ <=> Enzyme N6-(dihydrolipoyl)lysine + [Fe-S] cluster scaffold protein + 2 Hydrogen sulfide + 4 Fe2+ + 2 L-Methionine + 2 5'-Deoxyadenosine + 2 Oxidized [2Fe-2S] ferredoxin (R12423, EC 2.8.1.8). Catalysed by lipoyl synthase: PSCI_2581.
Step 3: From the substrate of step 1: Octanoyl-[acp] => [Glycine cleavage system H]-N6-octanoyl-L-lysine. Octanoyl-[acp] + Glycine cleavage system H <=> [Glycine cleavage system H]-N6-octanoyl-L-lysine + Acyl-carrier protein (R12428, EC 2.3.1.181). Catalysed by lipoyl(octanoyl) transferase: PSCI_2580.
Step 4: [Glycine cleavage system H]-N6-octanoyl-L-lysine => Dihydrolipoylprotein. [Glycine cleavage system H]-N6-octanoyl-L-lysine + [Fe-S] cluster scaffold protein carrying a [4Fe-4S]2+ cluster + 2 S-Adenosyl-L-methionine + 2 Reduced [2Fe-2S] ferredoxin + 8 H+ <=> Dihydrolipoylprotein + [Fe-S] cluster scaffold protein + 2 Hydrogen sulfide + 4 Fe2+ + 2 L-Methionine + 2 5'-Deoxyadenosine + 2 Oxidized [2Fe-2S] ferredoxin (R12424, EC 2.8.1.8). Catalysed by lipoyl synthase: PSCI_2581.

Glutathione biosynthesis, glutamate => glutathione (module M00118, complete in this genome)
Step 1: L-Glutamate => gamma-L-Glutamyl-L-cysteine. ATP + L-Glutamate + L-Cysteine <=> ADP + Orthophosphate + gamma-L-Glutamyl-L-cysteine (R00894, EC 6.3.2.2). Catalysed by glutamate---cysteine ligase: PSCI_1426.
Step 2: gamma-L-Glutamyl-L-cysteine => Glutathione. ATP + gamma-L-Glutamyl-L-cysteine + Glycine <=> ADP + Orthophosphate + Glutathione (R00497, EC 6.3.2.3). Catalysed by glutathione synthase: PSCI_2014.

Cobalamin biosynthesis, anaerobic, uroporphyrinogen III => sirohydrochlorin => cobyrinate a,c-diamide (module M00924, partly present)
Step 1: Uroporphyrinogen III => Precorrin 2. Reaction R03194 (PSCI_5401, PSCI_3872, PSCI_1487), as in step 6 of module M00846.
Step 2: Precorrin 2 => Sirohydrochlorin. Reaction R03947 (PSCI_5401), as in step 7 of module M00846.
Step 3: Sirohydrochlorin => Cobalt-sirohydrochlorin. Reaction R05807. No gene is listed for this step.
Step 4: Cobalt-sirohydrochlorin => Cobalt-factor III. Cobalt-sirohydrochlorin + S-Adenosyl-L-methionine <=> Cobalt-factor III + S-Adenosyl-L-homocysteine (R05808, EC 2.1.1.151). Catalysed by precorrin-2/cobalt-factor-2 C20-methyltransferase: PSCI_2415.
Step 5: Cobalt-factor III => Cobalt-precorrin 4. S-Adenosyl-L-methionine + Cobalt-factor III + Reduced acceptor <=> S-Adenosyl-L-homocysteine + Cobalt-precorrin 4 + Acceptor (R11580, EC 2.1.1.272). Catalysed by cobalt-precorrin 5A hydrolase / cobalt-factor III methyltransferase / precorrin-3B C17-methyltransferase: PSCI_2416.
Step 6: Cobalt-precorrin 4 => Cobalt-precorrin 5A. Cobalt-precorrin 4 + S-Adenosyl-L-methionine <=> Cobalt-precorrin 5A + S-Adenosyl-L-homocysteine (R05810, EC 2.1.1.271). Catalysed by precorrin-4/cobalt-precorrin-4 C11-methyltransferase: PSCI_4333.
Step 7: Cobalt-precorrin 5A => Cobalt-precorrin 5B. Cobalt-precorrin 5A + H2O <=> Cobalt-precorrin 5B + Acetaldehyde (R07772, EC 3.7.1.12). Catalysed by cobalt-precorrin 5A hydrolase: PSCI_4334; cobalt-precorrin 5A hydrolase / cobalt-factor III methyltransferase / precorrin-3B C17-methyltransferase: PSCI_2416.
Step 8: Cobalt-precorrin 5B => Cobalt-precorrin 6. Cobalt-precorrin 5B + S-Adenosyl-L-methionine <=> Cobalt-precorrin 6 + S-Adenosyl-L-homocysteine (R07773, EC 2.1.1.195). Catalysed by cobalt-precorrin-5B (C1)-methyltransferase: cbiD (PSCI_2411).
Step 9: Cobalt-precorrin 6 => Cobalt-dihydro-precorrin 6. Cobalt-precorrin 6 + NADH + H+ <=> Cobalt-dihydro-precorrin 6 + NAD+ (R05812, EC 1.3.1.106). Catalysed by precorrin-6A/cobalt-precorrin-6A reductase: PSCI_2410.
Step 10: Cobalt-dihydro-precorrin 6 => Cobalt-precorrin 7. Cobalt-dihydro-precorrin 6 + S-Adenosyl-L-methionine <=> Cobalt-precorrin 7 + S-Adenosyl-L-homocysteine + CO2 (R07774, EC 2.1.1.196). Catalysed by precorrin-6B C5,15-methyltransferase / cobalt-precorrin-6B C5,C15-methyltransferase: PSCI_2412.
Step 11: Cobalt-precorrin 7 => Cobalt-precorrin 8. Cobalt-precorrin 7 + S-Adenosyl-L-methionine <=> Cobalt-precorrin 8 + S-Adenosyl-L-homocysteine (R07775, EC 2.1.1.289). Catalysed by precorrin-6B C5,15-methyltransferase / cobalt-precorrin-6B C5,C15-methyltransferase: PSCI_2412.
Step 12: Cobalt-precorrin 8 <=> Cobyrinate (R05814, EC 5.4.99.60). Catalysed by precorrin-8X/cobalt-precorrin-8 methylmutase: cobH (PSCI_2414).
Step 13: Cobyrinate => Cob(II)yrinate a,c diamide. Cobyrinate + 2 L-Glutamine + 2 ATP + 2 H2O <=> Cob(II)yrinate a,c diamide + 2 L-Glutamate + 2 ADP + 2 Orthophosphate (R05815, EC 6.3.5.11). Catalysed by cobyrinic acid a,c-diamide synthase: PSCI_0382.

Cobalamin biosynthesis, aerobic, uroporphyrinogen III => precorrin 2 => cobyrinate a,c-diamide (module M00925, partly present)
Step 1: Uroporphyrinogen III => Precorrin 2. Reaction R03194 (PSCI_5401, PSCI_3872, PSCI_1487), as in step 6 of module M00846.
Step 2: Precorrin 2 => Precorrin 3A. S-Adenosyl-L-methionine + Precorrin 2 <=> S-Adenosyl-L-homocysteine + Precorrin 3A + H+ (R03948, EC 2.1.1.130). Catalysed by precorrin-2/cobalt-factor-2 C20-methyltransferase: PSCI_2415.
Step 3: Precorrin 3A => Precorrin 3B. Precorrin 3A + Oxygen + NADH + H+ <=> Precorrin 3B + NAD+ + H2O (R05217, EC 1.14.13.83). Catalysed by precorrin-3B synthase: PSCI_2413.
Step 4: Precorrin 3B => Precorrin 4. S-Adenosyl-L-methionine + Precorrin 3B <=> S-Adenosyl-L-homocysteine + Precorrin 4 (R05180, EC 2.1.1.131). Catalysed by cobalt-precorrin 5A hydrolase / cobalt-factor III methyltransferase / precorrin-3B C17-methyltransferase: PSCI_2416.
Step 5: Precorrin 4 => Precorrin 5. S-Adenosyl-L-methionine + Precorrin 4 <=> S-Adenosyl-L-homocysteine + Precorrin 5 (R05181, EC 2.1.1.133). Catalysed by precorrin-4/cobalt-precorrin-4 C11-methyltransferase: PSCI_4333.
Step 6: Precorrin 5 => Precorrin 6X. Precorrin 6X + Acetate + S-Adenosyl-L-homocysteine <=> Precorrin 5 + S-Adenosyl-L-methionine + H2O (R05219, EC 2.1.1.152). Catalysed by precorrin-6A synthase: PSCI_4761.
Step 7: Precorrin 6X => Precorrin 6Y. Precorrin 6Y + NADP+ <=> Precorrin 6X + NADPH + H+ (R05150, EC 1.3.1.54). Catalysed by precorrin-6A/cobalt-precorrin-6A reductase: PSCI_2410.
Step 8: Precorrin 6Y => Precorrin 8X. 2 S-Adenosyl-L-methionine + Precorrin 6Y <=> 2 S-Adenosyl-L-homocysteine + Precorrin 8X + CO2 (R05149, EC 2.1.1.132). Catalysed by precorrin-6B C5,15-methyltransferase / cobalt-precorrin-6B C5,C15-methyltransferase: PSCI_2412.
Step 9: Precorrin 8X <=> Hydrogenobyrinate (R05177, EC 5.4.99.61). Catalysed by precorrin-8X/cobalt-precorrin-8 methylmutase: cobH.
Step 10: Hydrogenobyrinate => Hydrogenobyrinate a,c diamide. Hydrogenobyrinate + 2 L-Glutamine + 2 ATP + 2 H2O <=> Hydrogenobyrinate a,c diamide + 2 Orthophosphate + 2 L-Glutamate + 2 ADP (R05224, EC 6.3.5.9). Catalysed by cobyrinic acid a,c-diamide synthase: PSCI_0382.
Step 11: Hydrogenobyrinate a,c diamide => Cob(II)yrinate a,c diamide. Hydrogenobyrinate a,c diamide + Cobalt ion + ATP + H2O <=> Cob(II)yrinate a,c diamide + Orthophosphate + ADP + H+ (R05227, EC 6.6.1.2). Catalysed by cobaltochelatase CobN: cobN (PSCI_4338).

Thiamine biosynthesis, prokaryotes, AIR (+ DXP/glycine) => TMP/TPP (module M00895, partly present)
Step 1: Sulfur-carrier protein => Adenylyl-[sulfur-carrier protein]. Reaction R07459. No gene is listed for this step.
Step 2: Adenylyl-[sulfur-carrier protein] => Thiocarboxy-[sulfur-carrier protein]. [Enzyme]-S-sulfanylcysteine + Adenylyl-[sulfur-carrier protein] + Reduced acceptor <=> AMP + Thiocarboxy-[sulfur-carrier protein] + [Enzyme]-cysteine + Acceptor (R07461, EC 2.8.1.4). Catalysed by tRNA uracil 4-sulfurtransferase: PSCI_2158.
Step 3: New starting compound: Glycine => Iminoglycine. Glycine + Oxygen <=> Iminoglycine + Hydrogen peroxide (R07463, EC 1.4.3.19). Catalysed by glycine oxidase: PSCI_1009.
Step 4: 1-Deoxy-D-xylulose 5-phosphate + Iminoglycine + Thiocarboxy-[sulfur-carrier protein] => 2-[(2R,5Z)-2-Carboxy-4-methylthiazol-5(2H)-ylidene]ethyl phosphate. 1-Deoxy-D-xylulose 5-phosphate + Iminoglycine + Thiocarboxy-[sulfur-carrier protein] <=> 2-[(2R,5Z)-2-Carboxy-4-methylthiazol-5(2H)-ylidene]ethyl phosphate + Sulfur-carrier protein + 2 H2O (R10247, EC 2.8.1.10). Catalysed by thiazole synthase: thiG (PSCI_2189).
Step 5: 2-[(2R,5Z)-2-Carboxy-4-methylthiazol-5(2H)-ylidene]ethyl phosphate => 2-(2-Carboxy-4-methylthiazol-5-yl)ethyl phosphate. Reaction R09977. No gene is listed for this step.
Step 6: New starting compound: Aminoimidazole ribotide => 4-Amino-2-methyl-5-(phosphooxymethyl)pyrimidine. Aminoimidazole ribotide + S-Adenosyl-L-methionine <=> 4-Amino-2-methyl-5-(phosphooxymethyl)pyrimidine + 5'-Deoxyadenosine + L-Methionine + Formate + CO (R03472, EC 4.1.99.17). Catalysed by phosphomethylpyrimidine synthase: PSCI_2334.
Step 7: 4-Amino-2-methyl-5-(phosphooxymethyl)pyrimidine => 4-Amino-5-hydroxymethyl-2-methylpyrimidine diphosphate. ATP + 4-Amino-2-methyl-5-(phosphooxymethyl)pyrimidine <=> ADP + 4-Amino-5-hydroxymethyl-2-methylpyrimidine diphosphate (R04509, EC 2.7.4.7). Catalysed by hydroxymethylpyrimidine/phosphomethylpyrimidine kinase: PSCI_2600.
Step 8: 4-Amino-5-hydroxymethyl-2-methylpyrimidine diphosphate + 2-(2-Carboxy-4-methylthiazol-5-yl)ethyl phosphate => Thiamin monophosphate. 4-Amino-5-hydroxymethyl-2-methylpyrimidine diphosphate + 2-(2-Carboxy-4-methylthiazol-5-yl)ethyl phosphate <=> Thiamin monophosphate + Diphosphate + CO2 (R10712, EC 2.5.1.3). Catalysed by thiamine-phosphate pyrophosphorylase: thiE (PSCI_2599).
Step 9: Thiamin monophosphate => Thiamin diphosphate. ATP + Thiamin monophosphate <=> ADP + Thiamin diphosphate (R00617, EC 2.7.4.16). Catalysed by thiamine-monophosphate kinase: PSCI_1135.

De novo pyrimidine biosynthesis, glutamine (+ PRPP) => UMP (module M00051, partly present)
Step 1: L-Glutamine => Carbamoyl phosphate. 2 ATP + L-Glutamine + HCO3- + H2O <=> 2 ADP + Orthophosphate + L-Glutamate + Carbamoyl phosphate (R00575, EC 6.3.5.5). Catalysed by carbamoyl-phosphate synthase large subunit: carB (PSCI_2740); carbamoyl-phosphate synthase small subunit: PSCI_2739.
Step 2: Carbamoyl phosphate => N-Carbamoyl-L-aspartate. Carbamoyl phosphate + L-Aspartate <=> Orthophosphate + N-Carbamoyl-L-aspartate (R01397, EC 2.1.3.2). Catalysed by aspartate carbamoyltransferase catalytic subunit: pyrB (PSCI_2009).
Step 3: N-Carbamoyl-L-aspartate => (S)-Dihydroorotate. (S)-Dihydroorotate + H2O <=> N-Carbamoyl-L-aspartate (R01993, EC 3.5.2.3). Catalysed by dihydroorotase: PSCI_0490, pyrC (PSCI_2008).
Step 4: (S)-Dihydroorotate => Orotate. (S)-Dihydroorotate + Quinone <=> Orotate + Hydroquinone (R01868, EC 1.3.5.2). Catalysed by dihydroorotate dehydrogenase: PSCI_3880.
Step 5: Orotate + 5-Phospho-alpha-D-ribose 1-diphosphate => Orotidine 5'-phosphate. Orotidine 5'-phosphate + Diphosphate <=> Orotate + 5-Phospho-alpha-D-ribose 1-diphosphate (R01870, EC 2.4.2.10). Catalysed by orotate phosphoribosyltransferase: pyrE (PSCI_1584).
Step 6: Orotidine 5'-phosphate => UMP. Orotidine 5'-phosphate <=> UMP + CO2 (R00965, EC 4.1.1.23). Catalysed by orotidine-5'-phosphate decarboxylase: PSCI_3679.

NAD biosynthesis, tryptophan => quinolinate => NAD (module M00912, partly present)
Step 1: L-Tryptophan => L-Formylkynurenine. L-Tryptophan + Oxygen <=> L-Formylkynurenine (R00678, EC 1.13.11.11). Catalysed by tryptophan 2,3-dioxygenase: PSCI_0276.
Step 2: L-Formylkynurenine => L-Kynurenine. L-Formylkynurenine + H2O <=> Formate + L-Kynurenine (R01959, EC 3.5.1.9). Catalysed by arylformamidase: kynB (PSCI_0278).
Step 3: L-Kynurenine => 3-Hydroxy-L-kynurenine. Reaction R01960. No gene is listed for this step.
Step 4: 3-Hydroxy-L-kynurenine => 3-Hydroxyanthranilate. 3-Hydroxy-L-kynurenine + H2O <=> 3-Hydroxyanthranilate + L-Alanine (R02668, EC 3.7.1.3). Catalysed by kynureninase: PSCI_0277.
Step 5: 3-Hydroxyanthranilate => 2-Amino-3-carboxymuconate semialdehyde. Reaction R02665. No gene is listed for this step.
Step 6: 2-Amino-3-carboxymuconate semialdehyde => Quinolinate. Quinolinate + H2O <=> 2-Amino-3-carboxymuconate semialdehyde (R04293). Non-enzymatic.
Step 7: Quinolinate => Nicotinate D-ribonucleotide. Reaction R03348 (PSCI_2779), as in step 3 of module M00115.
Step 8: Nicotinate D-ribonucleotide => Deamino-NAD+. Reaction R03005 (nadD, PSCI_4522), as in step 4 of module M00115.
Step 9: Deamino-NAD+ => NAD+. Reaction R00189 (nadE), as in step 5 of module M00115.

Pantothenate biosynthesis, valine/L-aspartate => pantothenate (module M00119, partly present)
Step 1: L-Valine <=> 3-Methyl-2-oxobutanoic acid. L-Valine + 2-Oxoglutarate <=> 3-Methyl-2-oxobutanoic acid + L-Glutamate (R01214, EC 2.6.1.42). Catalysed by branched-chain amino acid aminotransferase: PSCI_0641.
Step 2: 3-Methyl-2-oxobutanoic acid => 2-Dehydropantoate. 5,10-Methylenetetrahydrofolate + 3-Methyl-2-oxobutanoic acid + H2O <=> Tetrahydrofolate + 2-Dehydropantoate (R01226, EC 2.1.2.11). Catalysed by 3-methyl-2-oxobutanoate hydroxymethyltransferase: panB (PSCI_0982).
Step 3: 2-Dehydropantoate => (R)-Pantoate. (R)-Pantoate + NADP+ <=> 2-Dehydropantoate + NADPH + H+ (R02472, EC 1.1.1.169). Catalysed by 2-dehydropantoate 2-reductase: PSCI_2884, PSCI_4845.
Step 4: New starting compound: L-Aspartate => beta-Alanine. Reaction R00489. No gene is listed for this step.
Step 5: (R)-Pantoate + beta-Alanine => Pantothenate. ATP + (R)-Pantoate + beta-Alanine <=> AMP + Diphosphate + Pantothenate (R02473, EC 6.3.2.1). Catalysed by pantoate--beta-alanine ligase: panC (PSCI_0983).

C1-unit interconversion, prokaryotes (module M00140, partly present)
Step 1: Tetrahydrofolate => 5,10-Methylenetetrahydrofolate. 5,10-Methylenetetrahydrofolate + Glycine + H2O <=> Tetrahydrofolate + L-Serine (R00945, EC 2.1.2.1). Catalysed by glycine hydroxymethyltransferase: glyA (PSCI_1044), PSCI_1318, PSCI_4491.
Step 2: 5,10-Methylenetetrahydrofolate <=> 5,10-Methenyltetrahydrofolate. 5,10-Methylenetetrahydrofolate + NADP+ <=> 5,10-Methenyltetrahydrofolate + NADPH (R01220, EC 1.5.1.5). Catalysed by methylenetetrahydrofolate dehydrogenase (NADP+) / methenyltetrahydrofolate cyclohydrolase: PSCI_3588, PSCI_4493, PSCI_4658, PSCI_4793.
Step 3: 5,10-Methenyltetrahydrofolate <=> 10-Formyltetrahydrofolate. 5,10-Methenyltetrahydrofolate + H2O <=> 10-Formyltetrahydrofolate + H+ (R01655, EC 3.5.4.9). Catalysed by methylenetetrahydrofolate dehydrogenase (NADP+) / methenyltetrahydrofolate cyclohydrolase: PSCI_3588, PSCI_4493, PSCI_4658, PSCI_4793.
Step 4: 10-Formyltetrahydrofolate => Tetrahydrofolate. Reaction R00943. No gene is listed for this step.

Further reactions
- 1,4-Dihydroxy-2-naphthoyl-CoA => 1,4-Dihydroxy-2-naphthoate. 1,4-Dihydroxy-2-naphthoyl-CoA + H2O <=> 1,4-Dihydroxy-2-naphthoate + CoA (R07262, EC 3.1.2.28). Catalysed by 1,4-dihydroxy-2-naphthoyl-CoA hydrolase: PSCI_4899.
- Demethylmenaquinol => Menaquinol. Demethylmenaquinol + S-Adenosyl-L-methionine <=> Menaquinol + S-Adenosyl-L-homocysteine (R09736, EC 2.1.1.163). Catalysed by demethylmenaquinone methyltransferase / 2-methoxy-6-polyprenyl-1,4-benzoquinol methylase: ubiE.
- Coproporphyrin III => Fe-coproporphyrin III. Fe-coproporphyrin III + 2 H+ <=> Coproporphyrin III + Fe2+ (R11329, EC 4.99.1.9). Catalysed by protoporphyrin/coproporphyrin ferrochelatase: hemH.
- D-Glucose 1-phosphate => UDP-glucose. UTP + D-Glucose 1-phosphate <=> Diphosphate + UDP-glucose (R00289, EC 2.7.7.9). Catalysed by UTP--glucose-1-phosphate uridylyltransferase: PSCI_4384.
- UDP-glucose => UDP-glucuronate. UDP-glucose + H2O + 2 NAD+ <=> UDP-glucuronate + 2 NADH + 2 H+ (R00286, EC 1.1.1.22). Catalysed by UDPglucose 6-dehydrogenase: PSCI_1535, PSCI_4383.
- 3-Aminopropanal => beta-Alanine. 3-Aminopropanal + NAD+ + H2O <=> beta-Alanine + NADH + H+ (R00904, EC 1.2.1.3). Catalysed by aldehyde dehydrogenase (NAD+): PSCI_4611.
- 8-Amino-7-(carboxyamino)nonanoate => Dethiobiotin. 8-Amino-7-(carboxyamino)nonanoate + ATP <=> Dethiobiotin + ADP + Orthophosphate (R12934, EC 6.3.3.3). Catalysed by dethiobiotin synthetase: bioD.
- Chorismate => 4-Amino-4-deoxychorismate. Chorismate + L-Glutamine <=> 4-Amino-4-deoxychorismate + L-Glutamate (R01716, EC 2.6.1.85). Catalysed by para-aminobenzoate synthetase component I: PSCI_4840.
- 4-Amino-4-deoxychorismate => 4-Aminobenzoate. 4-Amino-4-deoxychorismate <=> 4-Aminobenzoate + Pyruvate (R05553, EC 4.1.3.38). Catalysed by 4-amino-4-deoxychorismate lyase: PSCI_5590.
- Phylloquinone => Phylloquinol. Phylloquinone + NADH + H+ <=> Phylloquinol + NAD+ (R03816, EC 1.6.5.2). Catalysed by NAD(P)H dehydrogenase (quinone): PSCI_0363, PSCI_3118; NAD(P)H dehydrogenase (quinone): PSCI_0404; NAD(P)H dehydrogenase (quinone): PSCI_4230.
- Heme => Heme O. Heme + H2O + trans,trans-Farnesyl diphosphate <=> Heme O + Diphosphate (R07411, EC 2.5.1.141). Catalysed by heme o synthase: PSCI_0644.
- Heme O => Heme A. Heme O + H2O + 2 Acceptor <=> Heme A + 2 Reduced acceptor (R07412, EC 1.17.99.9). Catalysed by heme a synthase: PSCI_1651.
- GTP => 7,8-Dihydroneopterin 3'-triphosphate. GTP + H2O <=> 7,8-Dihydroneopterin 3'-triphosphate + Formate (R00424, EC 3.5.4.16). Catalysed by GTP cyclohydrolase IA: PSCI_0767, folE; GTP cyclohydrolase IB: PSCI_5187.
- 7,8-Dihydroneopterin 3'-triphosphate => 6-Pyruvoyltetrahydropterin. 7,8-Dihydroneopterin 3'-triphosphate <=> 6-Pyruvoyltetrahydropterin + Triphosphate (R04286, EC 4.2.3.12). Catalysed by 6-pyruvoyltetrahydropterin/6-carboxytetrahydropterin synthase: PSCI_5442.
- 4-Methyl-5-(2-phosphooxyethyl)thiazole + 4-Amino-5-hydroxymethyl-2-methylpyrimidine diphosphate => Thiamin monophosphate. 4-Amino-5-hydroxymethyl-2-methylpyrimidine diphosphate + 4-Methyl-5-(2-phosphooxyethyl)thiazole <=> Diphosphate + Thiamin monophosphate (R03223, EC 2.5.1.3). Catalysed by thiamine-phosphate pyrophosphorylase: thiE.
- Menaquinone => Menaquinol. Menaquinone + H+ + NADH <=> Menaquinol + NAD+ (R02964, EC 1.6.5.2). Catalysed by NAD(P)H dehydrogenase (quinone): PSCI_0363, PSCI_3118; NAD(P)H dehydrogenase (quinone): PSCI_0404; NAD(P)H dehydrogenase (quinone): PSCI_4230.
- NAD+ => NADP+. ATP + NAD+ <=> ADP + NADP+ (R00104, EC 2.7.1.23). Catalysed by NAD+ kinase: ppnK (PSCI_5551).
- Dihydrofolate <=> Folate. Dihydrofolate + NAD+ <=> Folate + NADH + H+ (R02235, EC 1.5.1.3). Catalysed by dihydrofolate reductase: PSCI_2163.
- Folate => Tetrahydrofolate. Tetrahydrofolate + 2 NAD+ <=> Folate + 2 NADH + 2 H+ (R00937, EC 1.5.1.3). Catalysed by dihydrofolate reductase: PSCI_2163.
- Tetrahydrofolate <=> THF-L-glutamate. ATP + Tetrahydrofolate + L-Glutamate <=> ADP + Orthophosphate + THF-L-glutamate (R00942, EC 6.3.2.17). Catalysed by dihydrofolate synthase / folylpolyglutamate synthase: PSCI_5576.
- Folate => Tetrahydrofolate. Tetrahydrofolate + 2 NADP+ <=> Folate + 2 NADPH + 2 H+ (R00940, EC 1.5.1.3). Catalysed by dihydrofolate reductase: PSCI_2163.
- Dihydrofolate <=> Folate. Dihydrofolate + NADP+ <=> Folate + NADPH + H+ (R02236, EC 1.5.1.3). Catalysed by dihydrofolate reductase: PSCI_2163.
- UDP-glucuronate <=> UDP-D-galacturonate (R01385, EC 5.1.3.6). Catalysed by UDP-glucuronate 4-epimerase: PSCI_1536.
- Thiamine => 5-(2-Hydroxyethyl)-4-methylthiazole + 4-Amino-5-hydroxymethyl-2-methylpyrimidine. Thiamine + H2O <=> 4-Amino-5-hydroxymethyl-2-methylpyrimidine + 5-(2-Hydroxyethyl)-4-methylthiazole + H+ (R02133, EC 3.5.99.2). Catalysed by thiaminase (transcriptional activator TenA): PSCI_5224, PSCI_5225.
- 4-Amino-5-hydroxymethyl-2-methylpyrimidine => 4-Amino-2-methyl-5-(phosphooxymethyl)pyrimidine. ATP + 4-Amino-5-hydroxymethyl-2-methylpyrimidine <=> ADP + 4-Amino-2-methyl-5-(phosphooxymethyl)pyrimidine (R03471, EC 2.7.1.49). Catalysed by hydroxymethylpyrimidine/phosphomethylpyrimidine kinase: PSCI_2600.
- Enzyme N6-(dihydrolipoyl)lysine <=> Enzyme N6-(lipoyl)lysine. Enzyme N6-(dihydrolipoyl)lysine + NAD+ <=> Enzyme N6-(lipoyl)lysine + NADH + H+ (R07618, EC 1.8.1.4). Catalysed by dihydrolipoyl dehydrogenase: PSCI_3839.
- Pyridoxal <=> Pyridoxal phosphate. ATP + Pyridoxal <=> ADP + Pyridoxal phosphate (R00174, EC 2.7.1.35). Catalysed by pyridoxine kinase: PSCI_5081.
- L-Methionine => S-Adenosyl-L-methionine. Orthophosphate + Diphosphate + S-Adenosyl-L-methionine <=> ATP + L-Methionine + H2O (R00177, EC 2.5.1.6). Catalysed by S-adenosylmethionine synthetase: PSCI_2127.
- Nicotinamide => Nicotinate. Nicotinamide + H2O <=> Nicotinate + Ammonia (R01268, EC 3.5.1.19). Catalysed by nicotinamidase/pyrazinamidase: PSCI_4521, PSCI_5240.
- Nicotinate => Nicotinate D-ribonucleotide. Nicotinate D-ribonucleotide + Diphosphate + ADP + Orthophosphate <=> Nicotinate + 5-Phospho-alpha-D-ribose 1-diphosphate + ATP + H2O + H+ (R01724, EC 6.3.4.21). Catalysed by nicotinate phosphoribosyltransferase: PSCI_2386, pncB_2 (PSCI_4520).
- Cob(I)alamin => Cobamide coenzyme. ATP + Cob(I)alamin <=> Triphosphate + Cobamide coenzyme (R01492, EC 2.5.1.17). Catalysed by cob(I)alamin adenosyltransferase: PSCI_2882; cob(I)alamin adenosyltransferase: PSCI_0383.
- Pyridoxine <=> Pyridoxine phosphate. ATP + Pyridoxine <=> ADP + Pyridoxine phosphate (R01909, EC 2.7.1.35). Catalysed by pyridoxine kinase: PSCI_5081.
- 3-(4-Hydroxyphenyl)pyruvate => Homogentisate. 3-(4-Hydroxyphenyl)pyruvate + Oxygen <=> Homogentisate + CO2 (R02521, EC 1.13.11.27). Catalysed by 4-hydroxyphenylpyruvate dioxygenase: PSCI_3581.
- L-Cysteine => [Enzyme]-S-sulfanylcysteine. [Enzyme]-cysteine + L-Cysteine <=> [Enzyme]-S-sulfanylcysteine + L-Alanine (R07460, EC 2.8.1.7). Catalysed by cysteine desulfurase: iscS-1 (PSCI_0439), PSCI_0567, PSCI_5447.
- Reduced FMN => Dimethylbenzimidazole. Reduced FMN + Oxygen <=> Dimethylbenzimidazole + D-Erythrose 4-phosphate + H2O (R09083, EC 1.13.11.79). Catalysed by 5,6-dimethylbenzimidazole synthase: PSCI_0381.
- 7,8-Dihydrobiopterin => Tetrahydrobiopterin. Tetrahydrobiopterin + NADP+ <=> 7,8-Dihydrobiopterin + NADPH + H+ (R11765, EC 1.5.1.3). Catalysed by dihydrofolate reductase: PSCI_2163.
- THF-polyglutamate <=> THF-polyglutamate. ATP + THF-polyglutamate(n) + L-Glutamate <=> ADP + Orthophosphate + THF-polyglutamate(n+1) (R04241, EC 6.3.2.17). Catalysed by dihydrofolate synthase / folylpolyglutamate synthase: PSCI_5576.

Modules complete in this genome
- Riboflavin biosynthesis, plants and bacteria, GTP => riboflavin/FMN/FAD (M00125)
- Tetrahydrofolate biosynthesis, GTP => THF (M00126)
- Adenine ribonucleotide biosynthesis, IMP => ADP,ATP (M00049)
- Pyrimidine ribonucleotide biosynthesis, UMP => UDP/UTP,CDP/CTP (M00052)
- NAD biosynthesis, aspartate => quinolinate => NAD (M00115)
- Ubiquinone biosynthesis, prokaryotes, chorismate (+ polyprenyl-PP) => ubiquinol (M00117)
- Glutathione biosynthesis, glutamate => glutathione (M00118)
- Coenzyme A biosynthesis, pantothenate => CoA (M00120)
- Heme biosynthesis, plants and bacteria, glutamate => heme (M00121)
- Cobalamin biosynthesis, cobyrinate a,c-diamide => cobalamin (M00122)
- Biotin biosynthesis, pimeloyl-ACP/CoA => biotin (M00123)
- Pyridoxal phosphate biosynthesis, erythrose-4P => pyridoxal-P (M00124)
- Pimeloyl-ACP biosynthesis, BioC-BioH pathway, malonyl-ACP => pimeloyl-ACP (M00572)
- Siroheme biosynthesis, glutamyl-tRNA => siroheme (M00846)
- Lipoic acid biosynthesis, plants and bacteria, octanoyl-ACP => dihydrolipoyl-E2/H (M00881)
- Molybdenum cofactor biosynthesis, GTP => molybdenum cofactor (M00880)
